Ubiquinone and other terpenoid-quinone biosynthesis in Paucilactobacillus hokkaidonensis JCM 18461
Subsystem of Lactobacillus hokkaidonensis LOOC260 (Tjmoutinho/Lactobacillus), a genome-scale metabolic model of Paucilactobacillus hokkaidonensis JCM 18461. It holds 7 reactions and 5 genes.
The model file names no subsystems; reactions are grouped by the subsystem or pathway that their identifiers have in BiGG, VMH, KEGG or MetaCyc, so a group may be only a fragment of its pathway.

1. L-Tyrosine:2-oxoglutarate aminotransferase (rxn00527_c), EC 2.6.1.1, 2.6.1.5, 2.6.1.57
   2-Oxoglutarate + L-Tyrosine ⇌ L-Glutamate + p-hydroxyphenylpyruvate  (cytosol)
   Genes: (1193095_._6_._peg_._1830 or 1193095_._6_._peg_._678) or (1193095_._6_._peg_._1851 or 1193095_._6_._peg_._88) or 1193095_._6_._peg_._2066

2. all-trans-octaprenyl-diphosphate:4-hydroxybenzoate 3-octaprenyltransferase (rxn03893_c), EC 2.5.1.-, 2.5.1.39
   4-Hydroxybenzoate + Farnesylfarnesylgeraniol → PPi + H+ + 3-Octaprenyl-4-hydroxybenzoate  (cytosol)

3. 3-octaprenyl-4-hydroxybenzoate carboxy-lyase (rxn03393_c), EC 4.1.1.-
   H+ + 3-Octaprenyl-4-hydroxybenzoate → CO2 + 2-Octaprenylphenol  (cytosol)

4. S-adenosyl-L-methionine:3-(all-trans-octaprenyl)benzene-1,2-diol 2-O-methyltransferase (rxn03395_c), EC 2.1.1.222
   S-Adenosyl-L-methionine + 2-Octaprenyl-6-hydroxyphenol → S-Adenosyl-homocysteine + H+ + 2-Octaprenyl-6-methoxyphenol  (cytosol)

5. rxn03397_c, EC 2.1.1.201
   S-Adenosyl-L-methionine + 2-Octaprenyl-6-methoxy-1,4-benzoquinone → S-Adenosyl-homocysteine + H+ + 2-Octaprenyl-3-methyl-6-methoxy-1,4-benzoquinone  (cytosol)

6. 2-Octaprenyl-3-methyl-6-methoxy-1,4-benzoquinone ,NADPH2:oxygen oxidoreductase (rxn04139_c), EC 1.14.13.-
   NADPH + O2 + H+ + 2-Octaprenyl-3-methyl-6-methoxy-1,4-benzoquinone → H2O + NADP + 2-Octaprenyl-3-methyl-5-hydroxy-6-methoxy-1,4-benzoquinone  (cytosol)

7. 3-demethylubiquinone-9 3-o-methyltransferase (rxn11946_c), EC 2.1.1.64
   S-Adenosyl-L-methionine + 2-Octaprenyl-3-methyl-5-hydroxy-6-methoxy-1,4-benzoquinone → S-Adenosyl-homocysteine + H+ + Ubiquinone-8  (cytosol)

Genes: 1193095_._6_._peg_._1830, 1193095_._6_._peg_._678, 1193095_._6_._peg_._1851, 1193095_._6_._peg_._88, 1193095_._6_._peg_._2066